# Glycerophospholipid metabolism - Arthrobacter sp. YN
KEGG pathway arn00564
Organism: Arthrobacter sp. YN (Prokaryotes > Bacteria > Actinomycetota > Arthrobacter)
The steps and any description are KEGG's general ones. This genome's genes are matched to them by orthology.
Only part of this genome's gene assignments is listed here.
Class: Metabolism > Lipid metabolism

## Reactions
* Phosphatidate => CDP-diacylglycerol. CTP + Phosphatidate <=> Diphosphate + CDP-diacylglycerol (R01799, EC 2.7.7.41). Catalysed by phosphatidate cytidylyltransferase: CGK93_07800.
* 1,2-Diacyl-sn-glycerol => Phosphatidate. ATP + 1,2-Diacyl-sn-glycerol <=> ADP + Phosphatidate (R02240, EC 2.7.1.107). Catalysed by diacylglycerol kinase (ATP): CGK93_00700, CGK93_15695, CGK93_18010, CGK93_23075.
* Phosphatidylcholine => Choline phosphate + 1,2-Diacyl-sn-glycerol. Phosphatidylcholine + H2O <=> 1,2-Diacyl-sn-glycerol + Choline phosphate (R01312, EC 3.1.4.3). Catalysed by phospholipase C: CGK93_17260.
* sn-Glycero-3-phosphocholine => sn-Glycerol 3-phosphate + Choline. sn-Glycero-3-phosphocholine + H2O <=> Choline + sn-Glycerol 3-phosphate (R01030, EC 3.1.4.46). Catalysed by glycerophosphoryl diester phosphodiesterase: CGK93_00410, CGK93_02030, CGK93_03010.
* sn-Glycerol 3-phosphate <=> Glycerone phosphate. sn-Glycerol 3-phosphate + NAD+ <=> Glycerone phosphate + NADH + H+ (R00842, EC 1.1.1.94). Catalysed by glycerol-3-phosphate dehydrogenase (NAD(P)+): CGK93_14555.
* 1-Acyl-sn-glycerol 3-phosphate => Phosphatidate. Phosphatidate + CoA <=> 1-Acyl-sn-glycerol 3-phosphate + Acyl-CoA (R02241, EC 2.3.1.51). Catalysed by 1-acyl-sn-glycerol-3-phosphate acyltransferase: CGK93_08740, CGK93_12150, CGK93_14560.
* sn-Glycerol 3-phosphate <=> Glycerone phosphate. sn-Glycerol 3-phosphate + NADP+ <=> Glycerone phosphate + NADPH + H+ (R00844, EC 1.1.1.94). Catalysed by glycerol-3-phosphate dehydrogenase (NAD(P)+): CGK93_14555.
* sn-Glycerol 3-phosphate <=> Glycerone phosphate. sn-Glycerol 3-phosphate + FAD <=> Glycerone phosphate + FADH2 (R00848, EC 1.1.5.3). Catalysed by glycerol-3-phosphate dehydrogenase: CGK93_13100, CGK93_16385.
* Phosphatidylethanolamine => Ethanolamine phosphate + 1,2-Diacyl-sn-glycerol. Phosphatidylethanolamine + H2O <=> 1,2-Diacyl-sn-glycerol + Ethanolamine phosphate (R02052, EC 3.1.4.3). Catalysed by phospholipase C: CGK93_17260.
* sn-Glycero-3-phosphoethanolamine => Ethanolamine + sn-Glycerol 3-phosphate. sn-Glycero-3-phosphoethanolamine + H2O <=> Ethanolamine + sn-Glycerol 3-phosphate (R01470, EC 3.1.4.46). Catalysed by glycerophosphoryl diester phosphodiesterase: CGK93_00410, CGK93_02030, CGK93_03010.
* CDP-diacylglycerol => Phosphatidylglycerophosphate. CDP-diacylglycerol + sn-Glycerol 3-phosphate <=> CMP + Phosphatidylglycerophosphate (R01801, EC 2.7.8.5). Catalysed by CDP-diacylglycerol---glycerol-3-phosphate 3-phosphatidyltransferase: pgsA (CGK93_08195), CGK93_13370.
* Phosphatidylglycerol => 1,2-Diacyl-sn-glycerol + 1,2-Diacyl-sn-glycerol. Phosphatidylglycerol + H2O <=> 1,2-Diacyl-sn-glycerol + sn-Glycerol 3-phosphate (R02027, EC 3.1.4.3). Catalysed by phospholipase C: CGK93_17260.
* CDP-diacylglycerol + Phosphatidylglycerol => Cardiolipin. Phosphatidylglycerol + CDP-diacylglycerol <=> Cardiolipin + CMP (R02030, EC 2.7.8.41). Catalysed by cardiolipin synthase (CMP-forming): CGK93_07750.
* Phosphatidylglycerol => Cardiolipin. 2 Phosphatidylglycerol <=> Cardiolipin + Glycerol (R07390, EC 2.7.8.-). Catalysed by cardiolipin synthase A/B: cls (CGK93_20455), cls (CGK93_22420).
